A KEGG organism pathway
Organism: Mycobacterium avium subsp. paratuberculosis E93 (Prokaryotes > Bacteria > Actinomycetota > Mycobacterium)
The steps and any description are KEGG's general ones. This genome's genes are matched to them by orthology.

## Reaction sequence 1
1. Pyruvate => (S)-2-Acetolactate. (S)-2-Acetolactate + CO2 <=> 2 Pyruvate (R00226, EC 2.2.1.6). Catalysed by acetolactate synthase I/II/III large subunit: RE97_00465, RE97_01255, RE97_03730, RE97_09775, RE97_21575; acetolactate synthase I/III small subunit: RE97_03735.
2. (S)-2-Acetolactate <=> 3-Hydroxy-3-methyl-2-oxobutanoic acid (R05071, EC 1.1.1.86). Catalysed by ketol-acid reductoisomerase: RE97_03740.
3. 3-Hydroxy-3-methyl-2-oxobutanoic acid => (R)-2,3-Dihydroxy-3-methylbutanoate. (R)-2,3-Dihydroxy-3-methylbutanoate + NADP+ <=> 3-Hydroxy-3-methyl-2-oxobutanoic acid + NADPH + H+ (R04440, EC 1.1.1.86). Catalysed by ketol-acid reductoisomerase: RE97_03740.
Alternative to steps 2-3: (S)-2-Acetolactate => (R)-2,3-Dihydroxy-3-methylbutanoate. (R)-2,3-Dihydroxy-3-methylbutanoate + NADP+ <=> (S)-2-Acetolactate + NADPH + H+ (R04439, EC 1.1.1.86). Catalysed by ketol-acid reductoisomerase: RE97_03740.
4. (R)-2,3-Dihydroxy-3-methylbutanoate => 3-Methyl-2-oxobutanoic acid. (R)-2,3-Dihydroxy-3-methylbutanoate <=> 3-Methyl-2-oxobutanoic acid + H2O (R04441, EC 4.2.1.9). Catalysed by dihydroxy-acid dehydratase: RE97_00675.
5. 3-Methyl-2-oxobutanoic acid <=> L-Valine. L-Valine + 2-Oxoglutarate <=> 3-Methyl-2-oxobutanoic acid + L-Glutamate (R01214, EC 2.6.1.42). Catalysed by branched-chain amino acid aminotransferase: RE97_09385.
6. New starting compound: 2-Oxobutanoate => (S)-2-Aceto-2-hydroxybutanoate. Pyruvate + 2-Oxobutanoate <=> (S)-2-Aceto-2-hydroxybutanoate + CO2 (R08648, EC 2.2.1.6). Catalysed by acetolactate synthase I/II/III large subunit: RE97_00465, RE97_01255, RE97_03730, RE97_09775, RE97_21575; acetolactate synthase I/III small subunit: RE97_03735.
7. (S)-2-Aceto-2-hydroxybutanoate <=> (R)-3-Hydroxy-3-methyl-2-oxopentanoate (R05069, EC 1.1.1.86). Catalysed by ketol-acid reductoisomerase: RE97_03740.
8. (R)-3-Hydroxy-3-methyl-2-oxopentanoate => (R)-2,3-Dihydroxy-3-methylpentanoate. (R)-2,3-Dihydroxy-3-methylpentanoate + NADP+ <=> (R)-3-Hydroxy-3-methyl-2-oxopentanoate + NADPH + H+ (R05068, EC 1.1.1.86). Catalysed by ketol-acid reductoisomerase: RE97_03740.
9. (R)-2,3-Dihydroxy-3-methylpentanoate => (S)-3-Methyl-2-oxopentanoic acid. (R)-2,3-Dihydroxy-3-methylpentanoate <=> (S)-3-Methyl-2-oxopentanoic acid + H2O (R05070, EC 4.2.1.9). Catalysed by dihydroxy-acid dehydratase: RE97_00675.
10. (S)-3-Methyl-2-oxopentanoic acid <=> L-Isoleucine. L-Isoleucine + 2-Oxoglutarate <=> (S)-3-Methyl-2-oxopentanoic acid + L-Glutamate (R02199, EC 2.6.1.42). Catalysed by branched-chain amino acid aminotransferase: RE97_09385.

## Reaction sequence 2
1. L-Aspartate => 4-Phospho-L-aspartate. ATP + L-Aspartate <=> ADP + 4-Phospho-L-aspartate (R00480, EC 2.7.2.4). Catalysed by aspartate kinase: RE97_17715.
2. 4-Phospho-L-aspartate => L-Aspartate 4-semialdehyde. L-Aspartate 4-semialdehyde + Orthophosphate + NADP+ <=> 4-Phospho-L-aspartate + NADPH + H+ (R02291, EC 1.2.1.11). Catalysed by aspartate-semialdehyde dehydrogenase: RE97_17720.
3. L-Aspartate 4-semialdehyde => (2S,4S)-4-Hydroxy-2,3,4,5-tetrahydrodipicolinate. L-Aspartate 4-semialdehyde + Pyruvate <=> (2S,4S)-4-Hydroxy-2,3,4,5-tetrahydrodipicolinate + H2O (R10147, EC 4.3.3.7). Catalysed by 4-hydroxy-tetrahydrodipicolinate synthase: RE97_04640, RE97_07095, RE97_13885.
4. (2S,4S)-4-Hydroxy-2,3,4,5-tetrahydrodipicolinate => 2,3,4,5-Tetrahydrodipicolinate. 2,3,4,5-Tetrahydrodipicolinate + NAD+ + H2O <=> (2S,4S)-4-Hydroxy-2,3,4,5-tetrahydrodipicolinate + NADH + H+ (R04198, EC 1.17.1.8). Catalysed by 4-hydroxy-tetrahydrodipicolinate reductase: RE97_04550, RE97_04565. Alternatively: 2,3,4,5-Tetrahydrodipicolinate + NADP+ + H2O <=> (2S,4S)-4-Hydroxy-2,3,4,5-tetrahydrodipicolinate + NADPH + H+ (R04199, EC 1.17.1.8). Catalysed by 4-hydroxy-tetrahydrodipicolinate reductase: RE97_04550, RE97_04565.
5. 2,3,4,5-Tetrahydrodipicolinate => N-Succinyl-2-L-amino-6-oxoheptanedioate. Succinyl-CoA + 2,3,4,5-Tetrahydrodipicolinate + H2O <=> CoA + N-Succinyl-2-L-amino-6-oxoheptanedioate (R04365, EC 2.3.1.117). Catalysed by 2,3,4,5-tetrahydropyridine-2,6-dicarboxylate N-succinyltransferase: RE97_06135.
6. N-Succinyl-2-L-amino-6-oxoheptanedioate => N-Succinyl-LL-2,6-diaminoheptanedioate. N-Succinyl-LL-2,6-diaminoheptanedioate + 2-Oxoglutarate <=> N-Succinyl-2-L-amino-6-oxoheptanedioate + L-Glutamate (R04475, EC 2.6.1.17). Catalysed by acetylornithine/N-succinyldiaminopimelate aminotransferase: RE97_12355; N-succinyldiaminopimelate aminotransferase: RE97_15255.
7. N-Succinyl-LL-2,6-diaminoheptanedioate => LL-2,6-Diaminoheptanedioate. N-Succinyl-LL-2,6-diaminoheptanedioate + H2O <=> Succinate + LL-2,6-Diaminoheptanedioate (R02734, EC 3.5.1.18). Catalysed by succinyl-diaminopimelate desuccinylase: RE97_06155.
8. LL-2,6-Diaminoheptanedioate <=> meso-2,6-Diaminoheptanedioate (R02735, EC 5.1.1.7). Catalysed by diaminopimelate epimerase: RE97_04765.
9. meso-2,6-Diaminoheptanedioate => L-Lysine. meso-2,6-Diaminoheptanedioate <=> L-Lysine + CO2 (R00451, EC 4.1.1.20). Catalysed by diaminopimelate decarboxylase: RE97_06690, RE97_14280.

## Reaction sequence 3 (genes listed for only part of it)
1. L-Aspartate => 4-Phospho-L-aspartate. Reaction R00480 (RE97_17715), as in step 1 of reaction sequence 2.
2. 4-Phospho-L-aspartate => L-Aspartate 4-semialdehyde. Reaction R02291 (RE97_17720), as in step 2 of reaction sequence 2.
3. L-Aspartate 4-semialdehyde => L-Homoserine. L-Homoserine + NAD+ <=> L-Aspartate 4-semialdehyde + NADH + H+ (R01773, EC 1.1.1.3). Catalysed by homoserine dehydrogenase: RE97_06695. Alternatively: L-Homoserine + NADP+ <=> L-Aspartate 4-semialdehyde + NADPH + H+ (R01775, EC 1.1.1.3). Catalysed by homoserine dehydrogenase: RE97_06695.
4. L-Homoserine => O-Succinyl-L-homoserine. Succinyl-CoA + L-Homoserine <=> CoA + O-Succinyl-L-homoserine (R01777, EC 2.3.1.46). Catalysed by homoserine O-acetyltransferase/O-succinyltransferase: RE97_01530.
5. O-Succinyl-L-homoserine => L-Cystathionine. O-Succinyl-L-homoserine + L-Cysteine <=> L-Cystathionine + Succinate (R03260, EC 2.5.1.48). Catalysed by cystathionine gamma-synthase: RE97_14055.
6. From the product of step 3: L-Homoserine => O-Phospho-L-homoserine. ATP + L-Homoserine <=> ADP + O-Phospho-L-homoserine (R01771, EC 2.7.1.39). Catalysed by homoserine kinase: RE97_06705.
7. O-Phospho-L-homoserine => L-Cystathionine. Reaction R13363. No gene is listed for this step.
8. L-Cystathionine => L-Homocysteine. L-Cystathionine + H2O <=> L-Homocysteine + Ammonia + Pyruvate (R01286, EC 4.4.1.13). Catalysed by cysteine-S-conjugate beta-lyase: RE97_08850.
9. L-Homocysteine => L-Methionine. 5-Methyltetrahydrofolate + L-Homocysteine <=> Tetrahydrofolate + L-Methionine (R00946, EC 2.1.1.13). Catalysed by 5-methyltetrahydrofolate--homocysteine methyltransferase: RE97_09835. Alternatively: 5-Methyltetrahydropteroyltri-L-glutamate + L-Homocysteine <=> Tetrahydropteroyltri-L-glutamate + L-Methionine (R04405, EC 2.1.1.14). Catalysed by 5-methyltetrahydropteroyltriglutamate--homocysteine methyltransferase: RE97_05740.

## Reaction sequence 4
1. 5-Phospho-alpha-D-ribose 1-diphosphate => 1-(5-Phospho-D-ribosyl)-ATP. 1-(5-Phospho-D-ribosyl)-ATP + Diphosphate <=> ATP + 5-Phospho-alpha-D-ribose 1-diphosphate (R01071, EC 2.4.2.17). Catalysed by ATP phosphoribosyltransferase: RE97_09900.
2. 1-(5-Phospho-D-ribosyl)-ATP => Phosphoribosyl-AMP. 1-(5-Phospho-D-ribosyl)-ATP + H2O <=> Phosphoribosyl-AMP + Diphosphate (R04035, EC 3.6.1.31). Catalysed by phosphoribosyl-ATP pyrophosphohydrolase: hisE (RE97_09895).
3. Phosphoribosyl-AMP => 5-(5-Phospho-D-ribosylaminoformimino)-1-(5-phosphoribosyl)-imidazole-4-carboxamide. Phosphoribosyl-AMP + H2O <=> 5-(5-Phospho-D-ribosylaminoformimino)-1-(5-phosphoribosyl)-imidazole-4-carboxamide (R04037, EC 3.5.4.19). Catalysed by phosphoribosyl-AMP cyclohydrolase: RE97_12690.
4. 5-(5-Phospho-D-ribosylaminoformimino)-1-(5-phosphoribosyl)-imidazole-4-carboxamide <=> N-(5'-Phospho-D-1'-ribulosylformimino)-5-amino-1-(5''-phospho-D-ribosyl)-4-imidazolecarboxamide (R04640, EC 5.3.1.16). Catalysed by phosphoribosyl isomerase A: RE97_12705.
5. N-(5'-Phospho-D-1'-ribulosylformimino)-5-amino-1-(5''-phospho-D-ribosyl)-4-imidazolecarboxamide => D-erythro-1-(Imidazol-4-yl)glycerol 3-phosphate. N-(5'-Phospho-D-1'-ribulosylformimino)-5-amino-1-(5''-phospho-D-ribosyl)-4-imidazolecarboxamide + L-Glutamine <=> D-erythro-1-(Imidazol-4-yl)glycerol 3-phosphate + 1-(5'-Phosphoribosyl)-5-amino-4-imidazolecarboxamide + L-Glutamate (R04558, EC 4.3.2.10). Catalysed by imidazole glycerol-phosphate synthase subunit HisF: RE97_12695; imidazole glycerol-phosphate synthase subunit HisH: RE97_12710.
6. D-erythro-1-(Imidazol-4-yl)glycerol 3-phosphate => 3-(Imidazol-4-yl)-2-oxopropyl phosphate. D-erythro-1-(Imidazol-4-yl)glycerol 3-phosphate <=> 3-(Imidazol-4-yl)-2-oxopropyl phosphate + H2O (R03457, EC 4.2.1.19). Catalysed by imidazoleglycerol-phosphate dehydratase: RE97_12715.
7. 3-(Imidazol-4-yl)-2-oxopropyl phosphate => L-Histidinol phosphate. L-Histidinol phosphate + 2-Oxoglutarate <=> 3-(Imidazol-4-yl)-2-oxopropyl phosphate + L-Glutamate (R03243, EC 2.6.1.9). Catalysed by histidinol-phosphate aminotransferase: RE97_12720, RE97_18020, RE97_21590.
8. L-Histidinol phosphate => L-Histidinol. L-Histidinol phosphate + H2O <=> L-Histidinol + Orthophosphate (R03013, EC 3.1.3.15). Catalysed by histidinol-phosphatase: RE97_02945.
9. L-Histidinol => L-Histidinal. L-Histidinol + NAD+ <=> L-Histidinal + NADH + H+ (R03012, EC 1.1.1.23). Catalysed by histidinol dehydrogenase: RE97_12725.
10. L-Histidinal => L-Histidine. L-Histidinal + H2O + NAD+ <=> L-Histidine + NADH + H+ (R01163, EC 1.1.1.23). Catalysed by histidinol dehydrogenase: RE97_12725.

## Reaction sequence 5
1. Glycerone phosphate <=> D-Glyceraldehyde 3-phosphate. D-Glyceraldehyde 3-phosphate <=> Glycerone phosphate (R01015, EC 5.3.1.1). Catalysed by triosephosphate isomerase (TIM): RE97_13360.
2. D-Glyceraldehyde 3-phosphate <=> 3-Phospho-D-glyceroyl phosphate. D-Glyceraldehyde 3-phosphate + Orthophosphate + NAD+ <=> 3-Phospho-D-glyceroyl phosphate + NADH + H+ (R01061, EC 1.2.1.12). Catalysed by glyceraldehyde 3-phosphate dehydrogenase (phosphorylating): RE97_13370.
3. 3-Phospho-D-glyceroyl phosphate <=> 3-Phospho-D-glycerate. ATP + 3-Phospho-D-glycerate <=> ADP + 3-Phospho-D-glyceroyl phosphate (R01512, EC 2.7.2.3). Catalysed by phosphoglycerate kinase: pgk (RE97_13365).
4. 3-Phospho-D-glycerate <=> 2-Phospho-D-glycerate. 2-Phospho-D-glycerate <=> 3-Phospho-D-glycerate (R01518, EC 5.4.2.11). Catalysed by 2,3-bisphosphoglycerate-dependent phosphoglycerate mutase: gpmA (RE97_20405).
5. 2-Phospho-D-glycerate <=> Phosphoenolpyruvate. 2-Phospho-D-glycerate <=> Phosphoenolpyruvate + H2O (R00658, EC 4.2.1.11). Catalysed by enolase 1/2/3: RE97_03235, RE97_14260.
6. Phosphoenolpyruvate => Pyruvate. ATP + Pyruvate <=> ADP + Phosphoenolpyruvate (R00200, EC 2.7.1.40). Catalysed by pyruvate kinase: RE97_12640.

## Reaction sequence 6
1. L-Glutamate => N-Acetyl-L-glutamate. Acetyl-CoA + L-Glutamate <=> CoA + N-Acetyl-L-glutamate (R00259, EC 2.3.1.1). Catalysed by amino-acid N-acetyltransferase: RE97_04670; glutamate N-acetyltransferase / amino-acid N-acetyltransferase: RE97_12365; N-acetylglutamate synthase: RE97_20085.
2. N-Acetyl-L-glutamate => N-Acetyl-L-glutamate 5-phosphate. ATP + N-Acetyl-L-glutamate <=> ADP + N-Acetyl-L-glutamate 5-phosphate (R02649, EC 2.7.2.8). Catalysed by acetylglutamate kinase: RE97_12360.
3. N-Acetyl-L-glutamate 5-phosphate => N-Acetyl-L-glutamate 5-semialdehyde. N-Acetyl-L-glutamate 5-semialdehyde + Orthophosphate + NADP+ <=> N-Acetyl-L-glutamate 5-phosphate + NADPH + H+ (R03443, EC 1.2.1.38). Catalysed by N-acetyl-gamma-glutamyl-phosphate reductase: RE97_12370.
4. N-Acetyl-L-glutamate 5-semialdehyde => N-Acetylornithine. N-Acetylornithine + 2-Oxoglutarate <=> N-Acetyl-L-glutamate 5-semialdehyde + L-Glutamate (R02283, EC 2.6.1.11). Catalysed by acetylornithine/N-succinyldiaminopimelate aminotransferase: RE97_12355.
5. N-Acetylornithine => L-Ornithine. N-Acetylornithine + L-Glutamate <=> L-Ornithine + N-Acetyl-L-glutamate (R02282, EC 2.3.1.35). Catalysed by glutamate N-acetyltransferase / amino-acid N-acetyltransferase: RE97_12365.

## Reaction sequence 7
1. D-Fructose 6-phosphate + D-Glyceraldehyde 3-phosphate <=> D-Erythrose 4-phosphate + D-Xylulose 5-phosphate (R01067, EC 2.2.1.1). Catalysed by transketolase: RE97_13300.
2. D-Erythrose 4-phosphate + D-Fructose 6-phosphate <=> Sedoheptulose 7-phosphate + D-Glyceraldehyde 3-phosphate. Sedoheptulose 7-phosphate + D-Glyceraldehyde 3-phosphate <=> D-Erythrose 4-phosphate + D-Fructose 6-phosphate (R08575, EC 2.2.1.2). Catalysed by transaldolase: RE97_13305.
3. Sedoheptulose 7-phosphate + D-Glyceraldehyde 3-phosphate <=> D-Ribose 5-phosphate + D-Xylulose 5-phosphate (R01641, EC 2.2.1.1). Catalysed by transketolase: RE97_13300.
4. D-Xylulose 5-phosphate <=> D-Ribulose 5-phosphate. D-Ribulose 5-phosphate <=> D-Xylulose 5-phosphate (R01529, EC 5.1.3.1). Catalysed by ribulose-phosphate 3-epimerase: RE97_13505.
5. D-Ribulose 5-phosphate <=> D-Ribose 5-phosphate. D-Ribose 5-phosphate <=> D-Ribulose 5-phosphate (R01056, EC 5.3.1.6). Catalysed by ribose 5-phosphate isomerase B: RE97_07660.

## Reaction sequence 8
1. 3-Phospho-D-glycerate <=> 3-Phosphonooxypyruvate. 3-Phospho-D-glycerate + NAD+ <=> 3-Phosphonooxypyruvate + NADH + H+ (R01513, EC 1.1.1.95). Catalysed by D-3-phosphoglycerate dehydrogenase / 2-oxoglutarate reductase: RE97_03755, RE97_21505.
2. 3-Phosphonooxypyruvate <=> O-Phospho-L-serine. O-Phospho-L-serine + 2-Oxoglutarate <=> 3-Phosphonooxypyruvate + L-Glutamate (R04173, EC 2.6.1.52). Catalysed by phosphoserine aminotransferase: RE97_15085.
3. O-Phospho-L-serine => L-Serine. O-Phospho-L-serine + H2O <=> L-Serine + Orthophosphate (R00582, EC 3.1.3.3). Catalysed by phosphoserine phosphatase: RE97_03455.

## Reaction sequence 9
1. Oxaloacetate + Acetyl-CoA => Citrate. Citrate + CoA <=> Acetyl-CoA + H2O + Oxaloacetate (R00351, EC 2.3.3.1, 2.3.3.5). Catalysed by citrate synthase: RE97_15055, RE97_15065, RE97_17805.
2. Citrate => Isocitrate. Citrate <=> cis-Aconitate + H2O (R01325, EC 4.2.1.3). Catalysed by aconitate hydratase: acnA (RE97_13180). Then: Isocitrate <=> cis-Aconitate + H2O (R01900, EC 4.2.1.3). Catalysed by aconitate hydratase: acnA. Alternatively: Citrate <=> Isocitrate (R01324, EC 4.2.1.3). Catalysed by aconitate hydratase: acnA.
3. Isocitrate => 2-Oxoglutarate. Isocitrate + NADP+ <=> Oxalosuccinate + NADPH + H+ (R01899, EC 1.1.1.42). Catalysed by isocitrate dehydrogenase: RE97_01540, RE97_01545. Then: Oxalosuccinate <=> 2-Oxoglutarate + CO2 (R00268, EC 1.1.1.42). Catalysed by isocitrate dehydrogenase: RE97_01540, RE97_01545. Alternatively: Isocitrate + NADP+ <=> 2-Oxoglutarate + CO2 + NADPH + H+ (R00267, EC 1.1.1.42). Catalysed by isocitrate dehydrogenase: RE97_01540, RE97_01545.

## Reaction sequence 10
1. L-Glutamate => L-Glutamyl 5-phosphate. ATP + L-Glutamate <=> ADP + L-Glutamyl 5-phosphate (R00239, EC 2.7.2.11). Catalysed by glutamate 5-kinase: RE97_07775.
2. L-Glutamyl 5-phosphate => L-Glutamate 5-semialdehyde. L-Glutamate 5-semialdehyde + Orthophosphate + NADP+ <=> L-Glutamyl 5-phosphate + NADPH + H+ (R03313, EC 1.2.1.41). Catalysed by glutamate-5-semialdehyde dehydrogenase: proA (RE97_07855).
3. L-Glutamate 5-semialdehyde => (S)-1-Pyrroline-5-carboxylate. L-Glutamate 5-semialdehyde <=> (S)-1-Pyrroline-5-carboxylate + H2O (R03314). Non-enzymatic.
4. (S)-1-Pyrroline-5-carboxylate => L-Proline. L-Proline + NADP+ <=> (S)-1-Pyrroline-5-carboxylate + NADPH + H+ (R01251, EC 1.5.1.2). Catalysed by pyrroline-5-carboxylate reductase: RE97_20455.

## Reaction sequence 11
1. Carbamoyl phosphate + L-Ornithine => L-Citrulline. Carbamoyl phosphate + L-Ornithine <=> Orthophosphate + L-Citrulline (R01398, EC 2.1.3.3). Catalysed by ornithine carbamoyltransferase: RE97_12350.
2. L-Citrulline + L-Aspartate => N-(L-Arginino)succinate. ATP + L-Citrulline + L-Aspartate <=> AMP + Diphosphate + N-(L-Arginino)succinate (R01954, EC 6.3.4.5). Catalysed by argininosuccinate synthase: RE97_12340.
3. N-(L-Arginino)succinate => L-Arginine + Fumarate. N-(L-Arginino)succinate <=> Fumarate + L-Arginine (R01086, EC 4.3.2.1). Catalysed by argininosuccinate lyase: RE97_12335.

## Reaction sequence 12
1. L-Serine => O-Acetyl-L-serine. L-Serine + Acetyl-CoA <=> O-Acetyl-L-serine + CoA (R00586, EC 2.3.1.30). Catalysed by serine O-acetyltransferase: RE97_08490.
2. O-Acetyl-L-serine + Hydrogen sulfide => L-Cysteine. O-Acetyl-L-serine + Hydrogen sulfide <=> L-Cysteine + Acetate (R00897, EC 2.5.1.47). Catalysed by cysteine synthase: RE97_08495, RE97_17305.

## Reaction sequence 13
1. L-Serine + L-Homocysteine => L-Cystathionine. L-Serine + L-Homocysteine <=> L-Cystathionine + H2O (R01290, EC 4.2.1.22). Catalysed by cystathionine beta-synthase: RE97_14065.
2. L-Cystathionine => L-Cysteine. L-Cystathionine + H2O <=> L-Cysteine + Ammonia + 2-Oxobutanoate (R01001, EC 4.4.1.1). Catalysed by cystathionine gamma-lyase: RE97_03655.

## Reaction sequence 14 (genes listed for only part of it)
1. Phosphoenolpyruvate + D-Erythrose 4-phosphate => 2-Dehydro-3-deoxy-D-arabino-heptonate 7-phosphate. Phosphoenolpyruvate + D-Erythrose 4-phosphate + H2O <=> 2-Dehydro-3-deoxy-D-arabino-heptonate 7-phosphate + Orthophosphate (R01826, EC 2.5.1.54). Catalysed by 3-deoxy-7-phosphoheptulonate synthase: RE97_09545.
2. 2-Dehydro-3-deoxy-D-arabino-heptonate 7-phosphate => 3-Dehydroquinate. 2-Dehydro-3-deoxy-D-arabino-heptonate 7-phosphate <=> 3-Dehydroquinate + Orthophosphate (R03083, EC 4.2.3.4). Catalysed by 3-dehydroquinate synthase: RE97_13715.
3. 3-Dehydroquinate => 3-Dehydroshikimate. 3-Dehydroquinate <=> 3-Dehydroshikimate + H2O (R03084, EC 4.2.1.10). Catalysed by 3-dehydroquinate dehydratase II: RE97_13710.
4. 3-Dehydroshikimate => Shikimate. Reaction R02413. No gene is listed for this step.
5. Shikimate => Shikimate 3-phosphate. ATP + Shikimate <=> ADP + Shikimate 3-phosphate (R02412, EC 2.7.1.71). Catalysed by shikimate kinase: RE97_13720.
6. Shikimate 3-phosphate => 5-O-(1-Carboxyvinyl)-3-phosphoshikimate. Phosphoenolpyruvate + Shikimate 3-phosphate <=> Orthophosphate + 5-O-(1-Carboxyvinyl)-3-phosphoshikimate (R03460, EC 2.5.1.19). Catalysed by 3-phosphoshikimate 1-carboxyvinyltransferase: RE97_02165.
7. 5-O-(1-Carboxyvinyl)-3-phosphoshikimate => Chorismate. 5-O-(1-Carboxyvinyl)-3-phosphoshikimate <=> Chorismate + Orthophosphate (R01714, EC 4.2.3.5). Catalysed by chorismate synthase: RE97_13725.

## Reaction sequence 15 (genes listed for only part of it)
1. Chorismate => Anthranilate. Chorismate + Ammonia <=> Anthranilate + Pyruvate + H2O (R00985, EC 4.1.3.27). Catalysed by anthranilate synthase component I: RE97_12675. Alternatively: Chorismate + L-Glutamine <=> Anthranilate + Pyruvate + L-Glutamate (R00986, EC 4.1.3.27). Catalysed by anthranilate synthase component I: RE97_12675.
2. Anthranilate => N-(5-Phospho-D-ribosyl)anthranilate. Reaction R01073. No gene is listed for this step.
3. N-(5-Phospho-D-ribosyl)anthranilate <=> 1-(2-Carboxyphenylamino)-1-deoxy-D-ribulose 5-phosphate (R03509, EC 5.3.1.24). Catalysed by phosphoribosyl isomerase A: RE97_12705.
4. 1-(2-Carboxyphenylamino)-1-deoxy-D-ribulose 5-phosphate => Indoleglycerol phosphate. 1-(2-Carboxyphenylamino)-1-deoxy-D-ribulose 5-phosphate <=> Indoleglycerol phosphate + CO2 + H2O (R03508, EC 4.1.1.48). Catalysed by indole-3-glycerol phosphate synthase: RE97_12665.
5. Indoleglycerol phosphate => L-Tryptophan. L-Serine + Indoleglycerol phosphate <=> L-Tryptophan + D-Glyceraldehyde 3-phosphate + H2O (R02722, EC 4.2.1.20). Catalysed by tryptophan synthase alpha chain: RE97_12655; tryptophan synthase beta chain: RE97_12660.

## Reaction sequence 16
1. Chorismate <=> Prephenate (R01715, EC 5.4.99.5). Catalysed by chorismate mutase: RE97_11105, RE97_14760.
2. Prephenate => Phenylpyruvate. Prephenate <=> Phenylpyruvate + H2O + CO2 (R01373, EC 4.2.1.51). Catalysed by prephenate dehydratase: RE97_18330.
3. Phenylpyruvate => L-Phenylalanine. L-Phenylalanine + 2-Oxoglutarate <=> Phenylpyruvate + L-Glutamate (R00694, EC 2.6.1.9). Catalysed by histidinol-phosphate aminotransferase: RE97_12720, RE97_18020, RE97_21590.

## Reaction sequence 17
1. Chorismate => Prephenate. Reaction R01715 (RE97_11105, RE97_14760), as in step 1 of reaction sequence 16.
2. Prephenate => 3-(4-Hydroxyphenyl)pyruvate. Prephenate + NAD+ <=> 3-(4-Hydroxyphenyl)pyruvate + CO2 + NADH + H+ (R01728, EC 1.3.1.12). Catalysed by prephenate dehydrogenase: RE97_17890.
3. 3-(4-Hydroxyphenyl)pyruvate => L-Tyrosine. L-Tyrosine + 2-Oxoglutarate <=> 3-(4-Hydroxyphenyl)pyruvate + L-Glutamate (R00734, EC 2.6.1.9). Catalysed by histidinol-phosphate aminotransferase: RE97_12720, RE97_18020, RE97_21590.

## Reaction sequence 18 (genes listed for only part of it)
1. Pyruvate => (R)-2-Methylmalate. Reaction R07399. No gene is listed for this step.
2. (R)-2-Methylmalate => 2-Methylmaleate. (R)-2-Methylmalate <=> 2-Methylmaleate + H2O (R03896, EC 4.2.1.35). Catalysed by 3-isopropylmalate/(R)-2-methylmalate dehydratase large subunit: RE97_03800, RE97_07815; 3-isopropylmalate/(R)-2-methylmalate dehydratase small subunit: RE97_03805, RE97_07810.
3. 2-Methylmaleate => D-erythro-3-Methylmalate. 2-Methylmaleate + H2O <=> D-erythro-3-Methylmalate (R03898, EC 4.2.1.35). Catalysed by 3-isopropylmalate/(R)-2-methylmalate dehydratase large subunit: RE97_03800, RE97_07815; 3-isopropylmalate/(R)-2-methylmalate dehydratase small subunit: RE97_03805, RE97_07810.
4. D-erythro-3-Methylmalate => 2-Oxobutanoate. 2-Oxobutanoate + CO2 + NADH + H+ <=> D-erythro-3-Methylmalate + NAD+ (R00994, EC 1.1.1.85). Catalysed by 3-isopropylmalate dehydrogenase: RE97_03760.

## Further reactions
L-Threonine => 2-Oxobutanoate. L-Threonine <=> 2-Oxobutanoate + Ammonia (R00996, EC 4.3.1.19). Catalysed by threonine dehydratase: RE97_12875.
L-Methionine => S-Adenosyl-L-methionine. Orthophosphate + Diphosphate + S-Adenosyl-L-methionine <=> ATP + L-Methionine + H2O (R00177, EC 2.5.1.6). Catalysed by S-adenosylmethionine synthetase: RE97_13550.
O-Phospho-L-homoserine => L-Threonine. O-Phospho-L-homoserine + H2O <=> L-Threonine + Orthophosphate (R01466, EC 4.2.3.1). Catalysed by threonine synthase: RE97_06700.
D-Fructose 6-phosphate <=> D-Fructose 1,6-bisphosphate. ATP + D-Fructose 6-phosphate <=> ADP + D-Fructose 1,6-bisphosphate (R00756, EC 2.7.1.11). Catalysed by ATP-dependent phosphofructokinase / diphosphate-dependent phosphofructokinase: RE97_03700.
D-Fructose 1,6-bisphosphate <=> D-Glyceraldehyde 3-phosphate. D-Fructose 1,6-bisphosphate <=> Glycerone phosphate + D-Glyceraldehyde 3-phosphate (R01068, EC 4.1.2.13). Catalysed by fructose-bisphosphate aldolase, class I: RE97_22080.
L-Arogenate => L-Phenylalanine. L-Arogenate <=> L-Phenylalanine + H2O + CO2 (R00691, EC 4.2.1.51). Catalysed by prephenate dehydratase: RE97_18330.
D-Ribose 5-phosphate => 5-Phospho-alpha-D-ribose 1-diphosphate. ATP + D-Ribose 5-phosphate <=> AMP + 5-Phospho-alpha-D-ribose 1-diphosphate (R01049, EC 2.7.6.1). Catalysed by ribose-phosphate pyrophosphokinase: RE97_14300.
Pyruvate => Oxaloacetate. ATP + Pyruvate + HCO3- <=> ADP + Orthophosphate + Oxaloacetate (R00344, EC 6.4.1.1). Catalysed by pyruvate carboxylase: RE97_17810.
3-Methyl-2-oxobutanoic acid => alpha-Isopropylmalate. alpha-Isopropylmalate + CoA <=> Acetyl-CoA + 3-Methyl-2-oxobutanoic acid + H2O (R01213, EC 2.3.3.13). Catalysed by 2-isopropylmalate synthase: RE97_17710.
alpha-Isopropylmalate => (2R,3S)-3-Isopropylmalate. (2R,3S)-3-Isopropylmalate <=> alpha-Isopropylmalate (R10170, EC 4.2.1.33). Catalysed by 3-isopropylmalate/(R)-2-methylmalate dehydratase large subunit: RE97_03800, RE97_07815; 3-isopropylmalate/(R)-2-methylmalate dehydratase small subunit: RE97_03805, RE97_07810.
(2R,3S)-3-Isopropylmalate => 4-Methyl-2-oxopentanoate. (2R,3S)-3-Isopropylmalate + NAD+ <=> 4-Methyl-2-oxopentanoate + CO2 + NADH + H+ (R10052, EC 1.1.1.85). Catalysed by 3-isopropylmalate dehydrogenase: RE97_03760.
L-Aspartate => L-Asparagine. ATP + L-Aspartate + L-Glutamine + H2O <=> AMP + Diphosphate + L-Asparagine + L-Glutamate (R00578, EC 6.3.5.4). Catalysed by asparagine synthase (glutamine-hydrolysing): RE97_09430, RE97_12065.
L-Glutamate => L-Glutamine. ATP + L-Glutamate + Ammonia <=> ADP + Orthophosphate + L-Glutamine (R00253, EC 6.3.1.2). Catalysed by glutamine synthetase: RE97_04295, RE97_09300, RE97_09320, RE97_11150.
L-Glutamine => L-Glutamate. 2 L-Glutamate + NADP+ <=> L-Glutamine + 2-Oxoglutarate + NADPH + H+ (R00114, EC 1.4.1.13). Catalysed by glutamate synthase (NADPH) large chain: RE97_18430; glutamate synthase (NADPH) small chain: gltD (RE97_18425).
Glycine <=> L-Serine. 5,10-Methylenetetrahydrofolate + Glycine + H2O <=> Tetrahydrofolate + L-Serine (R00945, EC 2.1.2.1). Catalysed by glycine hydroxymethyltransferase: RE97_05545.
L-Serine => Pyruvate. L-Serine <=> Pyruvate + Ammonia (R00220, EC 4.3.1.19). Catalysed by threonine dehydratase: RE97_12875.
2-Oxoglutarate <=> L-Glutamate. L-Alanine + 2-Oxoglutarate <=> Pyruvate + L-Glutamate (R00258, EC 2.6.1.2). Catalysed by alanine-synthesizing transaminase: RE97_19640.
(S)-1-Pyrroline-5-carboxylate => L-Proline. L-Proline + NAD+ <=> (S)-1-Pyrroline-5-carboxylate + NADH + H+ (R01248, EC 1.5.1.2). Catalysed by pyrroline-5-carboxylate reductase: RE97_20455.
O-Phospho-L-serine => L-Cysteine. O-Phospho-L-serine + Hydrogen sulfide <=> L-Cysteine + Orthophosphate (R07274, EC 2.5.1.47). Catalysed by cysteine synthase: RE97_08495, RE97_17305.
L-Histidinol => L-Histidine. L-Histidinol + 2 NAD+ + H2O <=> L-Histidine + 2 NADH + 2 H+ (R01158, EC 1.1.1.23). Catalysed by histidinol dehydrogenase: RE97_12725.
L-Leucine <=> 4-Methyl-2-oxopentanoate. L-Leucine + 2-Oxoglutarate <=> 4-Methyl-2-oxopentanoate + L-Glutamate (R01090, EC 2.6.1.42). Catalysed by branched-chain amino acid aminotransferase: RE97_09385.

This pathway is Biosynthesis of amino acids - Mycobacterium avium subsp. paratuberculosis E93.
KEGG pathway mavu01230
Class: Pathway map

This map presents a modular architecture of the biosynthesis pathways of twenty amino acids, which may be viewed as consisting of the core part and its extensions. The core part is the KEGG module for conversion of three-carbon compounds from glyceraldehyde-3P to pyruvate, together with the pathways around serine and glycine. This KEGG module is the most conserved one in the KEGG MODULE database and is found in almost all the completely sequenced genomes. The extensions are the pathways containing the reaction modules RM001, RM033, RM032, and RM002 for biosynthesis of branched-chain amino acids (left) and basic amino acids (bottom), and the pathways for biosynthesis of histidine and aromatic amino acids (top right). It is interesting to note that the so-called essential amino acids that cannot be synthesized in human and other organisms generally appear in these extensions. Furthermore, the bottom extension of basic amino acids appears to be most divergent containing multiple pathways for lysine biosynthesis and multiple gene sets for arginine biosynthesis.

## Modules complete in this genome
Valine/isoleucine biosynthesis, pyruvate => valine / 2-oxobutanoate => isoleucine (M00019)
Serine biosynthesis, glycerate-3P => serine (M00020)
Cysteine biosynthesis, serine => cysteine (M00021)
Histidine biosynthesis, PRPP => histidine (M00026)
Ornithine biosynthesis, glutamate => ornithine (M00028)
Cysteine biosynthesis, homocysteine + serine => cysteine (M00338)
Citrate cycle, first carbon oxidation, oxaloacetate => 2-oxoglutarate (M00010)
Glycolysis, core module involving three-carbon compounds (M00002)
PRPP biosynthesis, ribose-5P => PRPP (M00005)
Pentose phosphate pathway, non-oxidative phase, fructose-6P => ribose-5P (M00007)
Proline biosynthesis, glutamate => proline (M00015)
Lysine biosynthesis, succinyl-DAP pathway, aspartate => lysine (M00016)
Methionine biosynthesis, aspartate => homoserine => methionine (M00017)
Threonine biosynthesis, aspartate => homoserine => threonine (M00018)
Isoleucine biosynthesis, threonine => 2-oxobutanoate => isoleucine (M00570)
Leucine biosynthesis, 2-oxoisovalerate => 2-oxoisocaproate (M00432)
Arginine biosynthesis, ornithine => arginine (M00844)
